Pathway: Cysteine and methionine metabolism - Arthrobacter sp. TES
KEGG pathway artt00270
Organism: Arthrobacter sp. TES (Prokaryotes > Bacteria > Actinomycetota > Arthrobacter)
Derived from the reference map by orthology, which does not show that the pathway is active here.
Only part of this genome's gene assignments is listed here.
Class: Metabolism > Amino acid metabolism

Cysteine and methionine are sulfur-containing amino acids. Cysteine is synthesized from serine through different pathways in different organism groups. In bacteria and plants, cysteine is converted from serine (via acetylserine) by transfer of hydrogen sulfide. In animals, methionine-derived homocysteine is used as sulfur source and its condensation product with serine (cystathionine) is converted to cysteine. Cysteine is metabolized to pyruvate in multiple routes. Methionine is an essential amino acid, which animals cannot synthesize. In bacteria and plants, methionine is synthesized from aspartate. S-Adenosylmethionine (SAM), synthesized from methionine and ATP, is a methyl group donor in many important transfer reactions including DNA methylation for regulation of gene expression. SAM may also be used to regenerate methionine in the methionine salvage pathway.

Reactions
* L-Aspartate => 4-Phospho-L-aspartate. ATP + L-Aspartate <=> ADP + 4-Phospho-L-aspartate (R00480, EC 2.7.2.4). Catalysed by aspartate kinase: IG195_05045.
* 4-Phospho-L-aspartate => L-Aspartate 4-semialdehyde. L-Aspartate 4-semialdehyde + Orthophosphate + NADP+ <=> 4-Phospho-L-aspartate + NADPH + H+ (R02291, EC 1.2.1.11). Catalysed by aspartate-semialdehyde dehydrogenase: asd (IG195_13075).
* L-Homocysteine => L-Methionine. 5-Methyltetrahydrofolate + L-Homocysteine <=> Tetrahydrofolate + L-Methionine (R00946, EC 2.1.1.13). Catalysed by 5-methyltetrahydrofolate--homocysteine methyltransferase: metH (IG195_08630).
* L-Serine <=> O-Acetyl-L-serine. L-Serine + Acetyl-CoA <=> O-Acetyl-L-serine + CoA (R00586, EC 2.3.1.30). Catalysed by serine O-acetyltransferase: cysE (IG195_16085).
* L-Homocysteine => L-Methionine. S-Methyl-L-methionine + L-Homocysteine <=> 2 L-Methionine (R11063, EC 2.1.1.10). Catalysed by homocysteine S-methyltransferase: mmuM (IG195_12670).
* 3-Sulfino-L-alanine => 3-Sulfinylpyruvate. 3-Sulfino-L-alanine + 2-Oxoglutarate <=> 3-Sulfinylpyruvate + L-Glutamate (R02619, EC 2.6.1.1). Catalysed by aspartate aminotransferase: IG195_13195.
* Mercaptopyruvate => Pyruvate. Mercaptopyruvate + Thioredoxin <=> Hydrogen sulfide + Pyruvate + Thioredoxin disulfide (R03105, EC 2.8.1.2). Catalysed by thiosulfate/3-mercaptopyruvate sulfurtransferase: IG195_14910.
* L-Cysteine <=> Mercaptopyruvate. L-Cysteine + 2-Oxoglutarate <=> Mercaptopyruvate + Glutamate (R00896, EC 2.6.1.1). Catalysed by aspartate aminotransferase: IG195_13195.
* L-Cysteate <=> 3-Sulfopyruvate. L-Cysteate + 2-Oxoglutarate <=> 3-Sulfopyruvate + L-Glutamate (R02433, EC 2.6.1.1). Catalysed by aspartate aminotransferase: IG195_13195.
* 3-Phosphonooxypyruvate <=> 3-Phospho-D-glycerate. 3-Phospho-D-glycerate + NAD+ <=> 3-Phosphonooxypyruvate + NADH + H+ (R01513, EC 1.1.1.95). Catalysed by D-3-phosphoglycerate dehydrogenase / 2-oxoglutarate reductase: IG195_18410.

Modules complete in this genome
* Cysteine biosynthesis, serine => cysteine (M00021)
